pyrimidine ribonucleosides salvage I in an organism or community that the file does not name
Subsystem of Generated by homology with MetaCyc database (JunGeng/Microbiota-D3), a genome-scale metabolic model of an organism or community that the file does not name. It holds 3 reactions and 2 genes.

reaction | equation | compartment | EC | gene rule | PMID
CYTIKIN-RXN: cytidine kinase | ATP + cytidine → ADP + CMP + H+ | system | 2.7.1.213 | YP_007823443.1 | -
CYTIDEAM2-RXN: cytidine deaminase | cytidine + H+ + H2O → ammonium + uridine | system | 3.5.4.5 | YP_007824902.1 | -
URIDINEKIN-RXN: uridine kinase | ATP + uridine → ADP + H+ + UMP | system | 2.7.1.48 | YP_007823443.1 | -